One subsystem of reconstructor (mishakula-group/BioEMMA_article), a genome-scale metabolic model of an organism or community that the file does not name: 4 reactions and 5 genes.
The model file names no subsystems; reactions are grouped by the subsystem or pathway that their identifiers have in BiGG, VMH, KEGG or MetaCyc, so a group may be only a fragment of its pathway.

- (2E)-5-Methylhexa-2,4-dienoyl-CoA + H2O ⇌ 3-Hydroxy-5-methylhex-4-enoyl-CoA in the cytosol. 3-hydroxy-5-methylhex-4-enoyl-CoA hydro-lyase (EC 4.2.1.-, 4.2.1.17), encoded by eco:b2341 or eco:b3846 or eco:b1393.
- 3-Hydroxy-5-methylhex-4-enoyl-CoA + NAD ⇌ 5-Methyl-3-oxo-4-hexenoyl-CoA + NADH + H+ in the cytosol. 3-hydroxy-5-methylhex-4-enoyl-CoA:NAD+ oxidoreductase (EC 1.1.1.35), encoded by eco:b2341 or eco:b3846.
- CoA + 5-Methyl-3-oxo-4-hexenoyl-CoA ⇌ Acetyl-CoA + Dimethylacryloyl-CoA in the cytosol. 3-methylcrotonyl-CoA:acetyl-CoA C-acyltransferase (EC 2.3.1.-, 2.3.1.16), encoded by eco:b2342 or eco:b3845.
- 7-Methyl-3-oxo-6-octenoyl-CoA + CoA ⇌ 5-Methylhex-4-enoyl-CoA + Acetyl-CoA in the cytosol. 7-methyl-3-oxo-6-octenoyl-CoA:acetyl-CoA C-acyltransferase (EC 2.3.1.-, 2.3.1.16), encoded by eco:b2342 or eco:b3845.

Subsystem: Geraniol degradation